Aminosugar metabolism in Streptococcus pneumoniae 7286 06
Subsystem of AGORA2 Streptococcus pneumoniae 7286 06, a genome-scale metabolic model of Streptococcus pneumoniae 7286 06, version 2.01. It holds 15 reactions and 19 genes.

- N-acetylneuraminate -> N-acetyl-D-mannosamine + Pyruvate in the cytosol. N-Acetylneuraminate lyase (EC 4.1.3.3), encoded by SPAR128_RS10600. Rhea 23299; KEGG R01811; MetaNetX MNXR95296.
- N-acetyl-D-mannosamine + ATP -> N-acetyl-D-mannosamine 6-phosphate(2-) + ADP + H+ in the cytosol. N-Acetyl-D-Mannosamine Kinase (EC 2.7.1.60), encoded by SPAR128_RS13175 or SPAR128_RS10595. Rhea 25256; KEGG R02705; MetaNetX MNXR95805.
- N-acetyl-D-mannosamine 6-phosphate(2-) <-> N-acetyl-D-glucosamine 6-phosphate(2-) in the cytosol. N-acetylmannosamine 6-phosphate epimerase (EC 5.1.3.9), encoded by SPAR128_RS10635. MetaNetX MNXR81674.
- N-acetyl-D-glucosamine 6-phosphate(2-) + H2O -> Acetate + D-Glucosamine 6-phosphate in the cytosol. N-Acetylglucosamine-6-Phosphate Deacetylase (EC 3.5.1.25), encoded by SPAR128_RS12675. Rhea 22939; KEGG R02059; MetaNetX MNXR95528.
- D-Glucosamine 6-phosphate + H2O -> D-Fructose 6-phosphate + Ammonium in the cytosol. Glucosamine-6-Phosphate Deaminase (EC 3.5.99.6), encoded by SPAR128_RS07015. Rhea 12175; KEGG R00765; MetaNetX MNXR99905.
- D-Fructose 6-phosphate + L-glutamine -> D-Glucosamine 6-phosphate + L-glutamate in the cytosol. Glutamine-Fructose-6-Phosphate Transaminase (EC 2.6.1.16), encoded by 760869.3.275.peg. MetaNetX MNXR100107.
- H2O + UDP-N-acetyl-alpha-D-glucosamine(2-) <-> N-acetyl-D-mannosamine + H+ + UDP in the cytosol. UDP-N-acetyl-D-glucosamine 2-epimerase (Hydrolysis) (EC 3.2.1.183, 5.1.3.14, 5.1.3.7), encoded by SPAR128_RS04850. KEGG R00414; MetaNetX MNXR105025.
- N,N-diacetylchitobiose + H2O <-> 2 N-acetyl-D-glucosamine in the cytosol. Hexosaminidase (EC 3.2.1.52), encoded by SPAR128_RS03475. MetaNetX MNXR5635.
- N-acetylneuraminate + CTP -> CMP-N-acetyl-beta-neuraminate(2-) + Diphosphate in the cytosol. CMP Sialic Acid Synthase (EC 2.7.7.43), encoded by SPAR128_RS07175. MetaNetX MNXR68555.
- N-Acetyl-D-glucosamine 1-phosphate + H+ + UTP -> Diphosphate + UDP-N-acetyl-alpha-D-glucosamine(2-) in the cytosol. UDP-N-Acetylglucosamine Diphosphorylase (EC 2.7.7.23), encoded by 760869.3.1235_5_4.peg. MetaNetX MNXR105033.
- UDP-N-acetyl-alpha-D-glucosamine(2-) <-> UDP-N-acetyl-D-mannosamine in the cytosol. UDP-N-acetylglucosamine 2-epimerase (EC 5.1.3.14), encoded by SPAR128_RS04850. MetaNetX MNXR55976.
- UDP-N-acetyl-D-mannosamine + Undecaprenyl diphospho N-acetyl-glucosamine <-> N-Acetyl-beta-D-mannosaminyl-1,4-N-acetyl-D- glucosaminyldiphosphoundecaprenol + H+ + UDP in the cytosol. beta-1,4-N-acetylmannosaminyltransferase (EC 2.4.1.187), encoded by SPAR128_RS04825. MetaNetX MNXR71097.
- UDP-N-acetyl-alpha-D-glucosamine(2-) <-> UDP-N-acetyl-D-galactosamine(2-) in the cytosol. UDP-N-Acetylglucosamine 4-Epimerase (EC 5.1.3.7), encoded by SPAR128_RS10255 or SPAR128_RS11240 or SPAR128_RS11405. MetaNetX MNXR55978.
- Phosphoenolpyruvate + UDP-N-acetyl-alpha-D-glucosamine(2-) <-> phosphate + UDP-N-acetyl-3-O-(1-carboxyvinyl)-D-glucosamine in the cytosol. UDP-N-acetylglucosamine 1-carboxyvinyltransferase (EC 2.5.1.7), encoded by SPAR128_RS12165 or SPAR128_RS05775. MetaNetX MNXR55980.
- UDP-D-galactose(2-) -> UDP-D-galacto-1,4-furanose in the cytosol. UDPgalactopyranose mutase (EC 5.4.99.9), encoded by SPAR128_RS14000 or SPAR128_RS13995. MetaNetX MNXR55999.